Glycolysis / Gluconeogenesis in an organism or community that the file does not name
Subsystem of S45_minglc_871_04-11-2021 (andreas-wagner-uzh/community-assembly-2022), a genome-scale metabolic model of an organism or community that the file does not name. It holds 7 reactions.
The model file names no subsystems; reactions are grouped by the subsystem or pathway that their identifiers have in BiGG, VMH, KEGG or MetaCyc, so a group may be only a fragment of its pathway.

reaction | equation | compartment | EC | gene rule | PMID
R02740: RXN-6182 | 6-O-phosphonato-alpha-D-glucopyranose <-> 6-O-phosphonato-beta-D-fructofuranose | cytosol | - | - | -
R03321: beta-D-Glucose 6-phosphate ketol-isomerase | beta-D-Glucose 6-phosphate <-> 6-O-phosphonato-beta-D-fructofuranose | cytosol | - | - | -
R01061: D-Glyceraldehyde-3-phosphate:NAD+ oxidoreductase(phosphorylating) | NADH + H+ + 1,3-Bisphospho-D-glycerate -> NAD + Phosphate + Glyceraldehyde3-phosphate | cytosol | - | - | -
R01058: D-glyceraldehyde 3-phosphate:NADP+ oxidoreductase | H2O + NADP + Glyceraldehyde3-phosphate -> NADPH + H+ + 3pg | cytosol | - | - | -
R01015: D-Glyceraldehyde-3-phosphate ketol-isomerase | Glyceraldehyde3-phosphate <-> Glycerone-phosphate | cytosol | - | - | -
R00014: pyruvate:thiamin diphosphate acetaldehydetransferase | Pyruvate + TPP -> CO2 + 2-Hydroxyethyl-ThPP | cytosol | - | - | -
R00755: rxn00544 | 2-Hydroxyethyl-ThPP -> TPP + Acetaldehyde | cytosol | - | - | -